# Biosynthesis of secondary metabolites - Chloracidobacterium sp. MS 40/45 (part 1 of 3)
KEGG pathway chlo01110
Organism: Chloracidobacterium sp. MS 40/45 (Prokaryotes > Bacteria > Acidobacteriota > Chloracidobacterium)
Projected from a reference pathway through KEGG orthologs, so not all of it need apply to this organism.
Class: Pathway map

[Heme biosynthesis, plants and bacteria, glutamate => heme (module M00121, complete in this genome)]
1) L-Glutamate <=> L-Glutamyl-tRNA(Glu). tRNA(Glu) + L-Glutamate + ATP <=> L-Glutamyl-tRNA(Glu) + Diphosphate + AMP (R05578, EC 6.1.1.17). Catalysed by glutamyl-tRNA synthetase: J8C02_03795.
2) L-Glutamyl-tRNA(Glu) <=> (S)-4-Amino-5-oxopentanoate. L-Glutamyl-tRNA(Glu) + NADPH + H+ <=> (S)-4-Amino-5-oxopentanoate + tRNA(Glu) + NADP+ (R04109, EC 1.2.1.70). Catalysed by glutamyl-tRNA reductase: J8C02_07390, J8C02_13060.
3) (S)-4-Amino-5-oxopentanoate <=> 5-Aminolevulinate. 5-Aminolevulinate <=> (S)-4-Amino-5-oxopentanoate (R02272, EC 5.4.3.8). Catalysed by glutamate-1-semialdehyde 2,1-aminomutase: hemL (J8C02_04275).
4) 5-Aminolevulinate <=> Porphobilinogen. 2 5-Aminolevulinate <=> Porphobilinogen + 2 H2O (R00036, EC 4.2.1.24). Catalysed by porphobilinogen synthase: hemB (J8C02_10595).
5) Porphobilinogen <=> Hydroxymethylbilane. 4 Porphobilinogen + H2O <=> Hydroxymethylbilane + 4 Ammonia (R00084, EC 2.5.1.61). Catalysed by hydroxymethylbilane synthase: hemC (J8C02_02160).
6) Hydroxymethylbilane <=> Uroporphyrinogen III. Hydroxymethylbilane <=> Uroporphyrinogen III + H2O (R03165, EC 4.2.1.75). Catalysed by uroporphyrinogen III methyltransferase / synthase: J8C02_06265.
7) Uroporphyrinogen III <=> Coproporphyrinogen III. Uroporphyrinogen III <=> Coproporphyrinogen III + 4 CO2 (R03197, EC 4.1.1.37). Catalysed by uroporphyrinogen decarboxylase: hemE (J8C02_02030).
8) Coproporphyrinogen III <=> Protoporphyrinogen IX. Coproporphyrinogen III + Oxygen <=> Protoporphyrinogen IX + 2 CO2 + 2 H2O (R03220, EC 1.3.3.3). Catalysed by coproporphyrinogen III oxidase: hemF (J8C02_00445). Alternatively: Coproporphyrinogen III + 2 S-Adenosyl-L-methionine <=> Protoporphyrinogen IX + 2 CO2 + 2 L-Methionine + 2 5'-Deoxyadenosine (R06895, EC 1.3.98.3). Catalysed by oxygen-independent coproporphyrinogen III oxidase: hemN (J8C02_13330).
9) Protoporphyrinogen IX <=> Protoporphyrin. Protoporphyrinogen IX + 3 Oxygen <=> Protoporphyrin + 3 Hydrogen peroxide (R03222, EC 1.3.3.4). Catalysed by protoporphyrinogen/coproporphyrinogen III oxidase: J8C02_12825.
10) Protoporphyrin <=> Heme. Protoporphyrin + Fe2+ <=> Heme + 2 H+ (R00310, EC 4.98.1.1). Catalysed by protoporphyrin/coproporphyrin ferrochelatase: hemH (J8C02_14655).

[Shikimate pathway, phosphoenolpyruvate + erythrose-4P => chorismate (module M00022, complete in this genome)]
1) Phosphoenolpyruvate + D-Erythrose 4-phosphate <=> 2-Dehydro-3-deoxy-D-arabino-heptonate 7-phosphate. Phosphoenolpyruvate + D-Erythrose 4-phosphate + H2O <=> 2-Dehydro-3-deoxy-D-arabino-heptonate 7-phosphate + Orthophosphate (R01826, EC 2.5.1.54). Catalysed by 3-deoxy-7-phosphoheptulonate synthase: J8C02_13505.
2) 2-Dehydro-3-deoxy-D-arabino-heptonate 7-phosphate <=> 3-Dehydroquinate. 2-Dehydro-3-deoxy-D-arabino-heptonate 7-phosphate <=> 3-Dehydroquinate + Orthophosphate (R03083, EC 4.2.3.4). Catalysed by 3-dehydroquinate synthase: aroB (J8C02_00280).
3) 3-Dehydroquinate <=> 3-Dehydroshikimate. 3-Dehydroquinate <=> 3-Dehydroshikimate + H2O (R03084, EC 4.2.1.10). Catalysed by 3-dehydroquinate dehydratase / shikimate dehydrogenase: aroE (J8C02_10200).
4) 3-Dehydroshikimate <=> Shikimate. Shikimate + NADP+ <=> 3-Dehydroshikimate + NADPH + H+ (R02413, EC 1.1.1.25). Catalysed by 3-dehydroquinate dehydratase / shikimate dehydrogenase: aroE.
5) Shikimate <=> Shikimate 3-phosphate. ATP + Shikimate <=> ADP + Shikimate 3-phosphate (R02412, EC 2.7.1.71). Catalysed by shikimate kinase: J8C02_01745.
6) Shikimate 3-phosphate <=> 5-O-(1-Carboxyvinyl)-3-phosphoshikimate. Phosphoenolpyruvate + Shikimate 3-phosphate <=> Orthophosphate + 5-O-(1-Carboxyvinyl)-3-phosphoshikimate (R03460, EC 2.5.1.19). Catalysed by 3-phosphoshikimate 1-carboxyvinyltransferase: aroA (J8C02_04760).
7) 5-O-(1-Carboxyvinyl)-3-phosphoshikimate <=> Chorismate. 5-O-(1-Carboxyvinyl)-3-phosphoshikimate <=> Chorismate + Orthophosphate (R01714, EC 4.2.3.5). Catalysed by chorismate synthase: aroC (J8C02_01435).

[Tryptophan biosynthesis, chorismate => tryptophan (module M00023, complete in this genome)]
1) Chorismate <=> Anthranilate. Chorismate + Ammonia <=> Anthranilate + Pyruvate + H2O (R00985, EC 4.1.3.27). Catalysed by anthranilate synthase component I: J8C02_04940, J8C02_13500; anthranilate synthase component II: J8C02_01285, J8C02_13495. Alternatively: Chorismate + L-Glutamine <=> Anthranilate + Pyruvate + L-Glutamate (R00986, EC 4.1.3.27). Catalysed by anthranilate synthase component I: J8C02_04940, J8C02_13500; anthranilate synthase component II: J8C02_01285, J8C02_13495.
2) Anthranilate <=> N-(5-Phospho-D-ribosyl)anthranilate. N-(5-Phospho-D-ribosyl)anthranilate + Diphosphate <=> Anthranilate + 5-Phospho-alpha-D-ribose 1-diphosphate (R01073, EC 2.4.2.18). Catalysed by anthranilate phosphoribosyltransferase: trpD (J8C02_14410).
3) N-(5-Phospho-D-ribosyl)anthranilate <=> 1-(2-Carboxyphenylamino)-1-deoxy-D-ribulose 5-phosphate (R03509, EC 5.3.1.24). Catalysed by phosphoribosylanthranilate isomerase: J8C02_10455, J8C02_11655; indole-3-glycerol phosphate synthase / phosphoribosylanthranilate isomerase: J8C02_04385.
4) 1-(2-Carboxyphenylamino)-1-deoxy-D-ribulose 5-phosphate <=> Indoleglycerol phosphate. 1-(2-Carboxyphenylamino)-1-deoxy-D-ribulose 5-phosphate <=> Indoleglycerol phosphate + CO2 + H2O (R03508, EC 4.1.1.48). Catalysed by indole-3-glycerol phosphate synthase / phosphoribosylanthranilate isomerase: J8C02_04385.
5) Indoleglycerol phosphate <=> L-Tryptophan. L-Serine + Indoleglycerol phosphate <=> L-Tryptophan + D-Glyceraldehyde 3-phosphate + H2O (R02722, EC 4.2.1.20). Catalysed by tryptophan synthase alpha chain: trpA (J8C02_11995); tryptophan synthase beta chain: trpB (J8C02_14325).

[Threonine biosynthesis, aspartate => homoserine => threonine (module M00018, complete in this genome)]
1) L-Aspartate <=> 4-Phospho-L-aspartate. ATP + L-Aspartate <=> ADP + 4-Phospho-L-aspartate (R00480, EC 2.7.2.4). Catalysed by aspartate kinase: J8C02_09050, J8C02_13010.
2) 4-Phospho-L-aspartate <=> L-Aspartate 4-semialdehyde. L-Aspartate 4-semialdehyde + Orthophosphate + NADP+ <=> 4-Phospho-L-aspartate + NADPH + H+ (R02291, EC 1.2.1.11). Catalysed by aspartate-semialdehyde dehydrogenase: asd (J8C02_08165).
3) L-Aspartate 4-semialdehyde <=> L-Homoserine. L-Homoserine + NAD+ <=> L-Aspartate 4-semialdehyde + NADH + H+ (R01773, EC 1.1.1.3). Catalysed by homoserine dehydrogenase: J8C02_09520. Alternatively: L-Homoserine + NADP+ <=> L-Aspartate 4-semialdehyde + NADPH + H+ (R01775, EC 1.1.1.3). Catalysed by homoserine dehydrogenase: J8C02_09520.
4) L-Homoserine <=> O-Phospho-L-homoserine. ATP + L-Homoserine <=> ADP + O-Phospho-L-homoserine (R01771, EC 2.7.1.39). Catalysed by homoserine kinase: thrB (J8C02_10795).
5) O-Phospho-L-homoserine <=> L-Threonine. O-Phospho-L-homoserine + H2O <=> L-Threonine + Orthophosphate (R01466, EC 4.2.3.1). Catalysed by threonine synthase: J8C02_02275.

[Pantothenate biosynthesis, valine/L-aspartate => pantothenate (module M00119, complete in this genome)]
1) L-Valine <=> 3-Methyl-2-oxobutanoic acid. L-Valine + 2-Oxoglutarate <=> 3-Methyl-2-oxobutanoic acid + L-Glutamate (R01214, EC 2.6.1.42). Catalysed by branched-chain amino acid aminotransferase: J8C02_03260, J8C02_09790.
2) 3-Methyl-2-oxobutanoic acid <=> 2-Dehydropantoate. 5,10-Methylenetetrahydrofolate + 3-Methyl-2-oxobutanoic acid + H2O <=> Tetrahydrofolate + 2-Dehydropantoate (R01226, EC 2.1.2.11). Catalysed by 3-methyl-2-oxobutanoate hydroxymethyltransferase: panB (J8C02_11110).
3) 2-Dehydropantoate <=> (R)-Pantoate. (R)-Pantoate + NADP+ <=> 2-Dehydropantoate + NADPH + H+ (R02472, EC 1.1.1.169). Catalysed by 2-dehydropantoate 2-reductase: J8C02_03430.
4) New starting compound: L-Aspartate <=> beta-Alanine. L-Aspartate <=> beta-Alanine + CO2 (R00489, EC 4.1.1.11). Catalysed by aspartate 1-decarboxylase: J8C02_00945.
5) (R)-Pantoate + beta-Alanine <=> Pantothenate. ATP + (R)-Pantoate + beta-Alanine <=> AMP + Diphosphate + Pantothenate (R02473, EC 6.3.2.1). Catalysed by pantoate--beta-alanine ligase: J8C02_00925, J8C02_03410.

[dTDP-L-Rha biosynthesis, Glc-1P => dTDP-L-Rha (module M00793, complete in this genome)]
1) D-Glucose 1-phosphate <=> dTDP-glucose. dTTP + D-Glucose 1-phosphate <=> Diphosphate + dTDP-glucose (R02328, EC 2.7.7.24). Catalysed by glucose-1-phosphate thymidylyltransferase: J8C02_08180.
2) dTDP-glucose <=> dTDP-4-oxo-6-deoxy-D-glucose. dTDP-glucose <=> dTDP-4-oxo-6-deoxy-D-glucose + H2O (R06513, EC 4.2.1.46). Catalysed by dTDP-glucose 4,6-dehydratase: J8C02_03955, rfbB (J8C02_04620).
3) dTDP-4-oxo-6-deoxy-D-glucose <=> dTDP-4-dehydro-beta-L-rhamnose (R06514, EC 5.1.3.13). Catalysed by dTDP-4-dehydrorhamnose 3,5-epimerase: rfbC (J8C02_08175), J8C02_12410.
4) dTDP-4-dehydro-beta-L-rhamnose <=> dTDP-L-rhamnose. dTDP-L-rhamnose + NADP+ <=> dTDP-4-dehydro-beta-L-rhamnose + NADPH + H+ (R02777, EC 1.1.1.133). Catalysed by dTDP-4-dehydrorhamnose reductase: rfbD (J8C02_04070).

[Cysteine biosynthesis, serine => cysteine (module M00021, complete in this genome)]
1) L-Serine <=> O-Acetyl-L-serine. L-Serine + Acetyl-CoA <=> O-Acetyl-L-serine + CoA (R00586, EC 2.3.1.30). Catalysed by serine O-acetyltransferase: J8C02_10075.
2) O-Acetyl-L-serine + Hydrogen sulfide <=> L-Cysteine. O-Acetyl-L-serine + Hydrogen sulfide <=> L-Cysteine + Acetate (R00897, EC 2.5.1.47). Catalysed by cysteine synthase: J8C02_03800.

[Histidine biosynthesis, PRPP => histidine (module M00026, partly present)]
1) 5-Phospho-alpha-D-ribose 1-diphosphate <=> 1-(5-Phospho-D-ribosyl)-ATP. 1-(5-Phospho-D-ribosyl)-ATP + Diphosphate <=> ATP + 5-Phospho-alpha-D-ribose 1-diphosphate (R01071, EC 2.4.2.17). Catalysed by ATP phosphoribosyltransferase: J8C02_07520; ATP phosphoribosyltransferase regulatory subunit: J8C02_08615.
2) 1-(5-Phospho-D-ribosyl)-ATP <=> Phosphoribosyl-AMP. 1-(5-Phospho-D-ribosyl)-ATP + H2O <=> Phosphoribosyl-AMP + Diphosphate (R04035, EC 3.6.1.31). Catalysed by phosphoribosyl-AMP cyclohydrolase / phosphoribosyl-ATP pyrophosphohydrolase: J8C02_04945.
3) Phosphoribosyl-AMP <=> 5-(5-Phospho-D-ribosylaminoformimino)-1-(5-phosphoribosyl)-imidazole-4-carboxamide. Phosphoribosyl-AMP + H2O <=> 5-(5-Phospho-D-ribosylaminoformimino)-1-(5-phosphoribosyl)-imidazole-4-carboxamide (R04037, EC 3.5.4.19). Catalysed by phosphoribosyl-AMP cyclohydrolase / phosphoribosyl-ATP pyrophosphohydrolase: J8C02_04945.
4) 5-(5-Phospho-D-ribosylaminoformimino)-1-(5-phosphoribosyl)-imidazole-4-carboxamide <=> N-(5'-Phospho-D-1'-ribulosylformimino)-5-amino-1-(5''-phospho-D-ribosyl)-4-imidazolecarboxamide (R04640, EC 5.3.1.16). Catalysed by phosphoribosylformimino-5-aminoimidazole carboxamide ribotide isomerase: hisA (J8C02_09560).
5) N-(5'-Phospho-D-1'-ribulosylformimino)-5-amino-1-(5''-phospho-D-ribosyl)-4-imidazolecarboxamide <=> D-erythro-1-(Imidazol-4-yl)glycerol 3-phosphate. N-(5'-Phospho-D-1'-ribulosylformimino)-5-amino-1-(5''-phospho-D-ribosyl)-4-imidazolecarboxamide + L-Glutamine <=> D-erythro-1-(Imidazol-4-yl)glycerol 3-phosphate + 1-(5'-Phosphoribosyl)-5-amino-4-imidazolecarboxamide + L-Glutamate (R04558, EC 4.3.2.10). Catalysed by imidazole glycerol-phosphate synthase subunit HisF: hisF (J8C02_10125); imidazole glycerol-phosphate synthase subunit HisH: hisH (J8C02_01340).
6) D-erythro-1-(Imidazol-4-yl)glycerol 3-phosphate <=> 3-(Imidazol-4-yl)-2-oxopropyl phosphate. D-erythro-1-(Imidazol-4-yl)glycerol 3-phosphate <=> 3-(Imidazol-4-yl)-2-oxopropyl phosphate + H2O (R03457, EC 4.2.1.19). Catalysed by imidazoleglycerol-phosphate dehydratase: hisB (J8C02_05660).
7) 3-(Imidazol-4-yl)-2-oxopropyl phosphate <=> L-Histidinol phosphate. L-Histidinol phosphate + 2-Oxoglutarate <=> 3-(Imidazol-4-yl)-2-oxopropyl phosphate + L-Glutamate (R03243, EC 2.6.1.9). Catalysed by histidinol-phosphate aminotransferase: hisC (J8C02_03080).
8) L-Histidinol phosphate <=> L-Histidinol. Reaction R03013. No gene is listed for this step.
9) L-Histidinol <=> L-Histidinal. L-Histidinol + NAD+ <=> L-Histidinal + NADH + H+ (R03012, EC 1.1.1.23). Catalysed by histidinol dehydrogenase: hisD (J8C02_09900).
10) L-Histidinal <=> L-Histidine. L-Histidinal + H2O + NAD+ <=> L-Histidine + NADH + H+ (R01163, EC 1.1.1.23). Catalysed by histidinol dehydrogenase: hisD.

[Riboflavin biosynthesis, plants and bacteria, GTP => riboflavin/FMN/FAD (module M00125, partly present)]
1) GTP <=> 2,5-Diamino-6-(5-phospho-D-ribosylamino)pyrimidin-4(3H)-one. GTP + 4 H2O <=> Formate + 2,5-Diamino-6-(5-phospho-D-ribosylamino)pyrimidin-4(3H)-one + 2 Orthophosphate (R00425, EC 3.5.4.25). Catalysed by GTP cyclohydrolase II: ribA (J8C02_11810); 3,4-dihydroxy 2-butanone 4-phosphate synthase / GTP cyclohydrolase II: ribB (J8C02_07745).
2) 2,5-Diamino-6-(5-phospho-D-ribosylamino)pyrimidin-4(3H)-one <=> 5-Amino-6-(5'-phosphoribosylamino)uracil. 2,5-Diamino-6-(5-phospho-D-ribosylamino)pyrimidin-4(3H)-one + H2O <=> 5-Amino-6-(5'-phosphoribosylamino)uracil + Ammonia (R03459, EC 3.5.4.26). Catalysed by diaminohydroxyphosphoribosylaminopyrimidine deaminase / 5-amino-6-(5-phosphoribosylamino)uracil reductase: ribD (J8C02_01290).
3) 5-Amino-6-(5'-phosphoribosylamino)uracil <=> 5-Amino-6-(5'-phospho-D-ribitylamino)uracil. 5-Amino-6-(5'-phospho-D-ribitylamino)uracil + NADP+ <=> 5-Amino-6-(5'-phosphoribosylamino)uracil + NADPH + H+ (R03458, EC 1.1.1.193). Catalysed by diaminohydroxyphosphoribosylaminopyrimidine deaminase / 5-amino-6-(5-phosphoribosylamino)uracil reductase: ribD.
4) 5-Amino-6-(5'-phospho-D-ribitylamino)uracil <=> 5-Amino-6-(1-D-ribitylamino)uracil. Reaction R07280. No gene is listed for this step.
5) New starting compound: D-Ribulose 5-phosphate <=> L-3,4-Dihydroxybutan-2-one 4-phosphate. D-Ribulose 5-phosphate <=> L-3,4-Dihydroxybutan-2-one 4-phosphate + Formate (R07281, EC 4.1.99.12). Catalysed by 3,4-dihydroxy 2-butanone 4-phosphate synthase / GTP cyclohydrolase II: ribB.
6) 5-Amino-6-(1-D-ribitylamino)uracil + L-3,4-Dihydroxybutan-2-one 4-phosphate <=> 6,7-Dimethyl-8-(D-ribityl)lumazine. 5-Amino-6-(1-D-ribitylamino)uracil + L-3,4-Dihydroxybutan-2-one 4-phosphate <=> 6,7-Dimethyl-8-(D-ribityl)lumazine + 2 H2O + Orthophosphate (R04457, EC 2.5.1.78). Catalysed by 6,7-dimethyl-8-ribityllumazine synthase: J8C02_05765.
7) 6,7-Dimethyl-8-(D-ribityl)lumazine <=> Riboflavin. 2 6,7-Dimethyl-8-(D-ribityl)lumazine <=> Riboflavin + 5-Amino-6-(1-D-ribitylamino)uracil (R00066, EC 2.5.1.9). Catalysed by riboflavin synthase: J8C02_09630.
8) Riboflavin <=> FMN. ATP + Riboflavin <=> ADP + FMN (R00549, EC 2.7.1.26). Catalysed by riboflavin kinase / FMN adenylyltransferase: J8C02_02520.
9) FMN <=> FAD. ATP + FMN <=> Diphosphate + FAD (R00161, EC 2.7.7.2). Catalysed by riboflavin kinase / FMN adenylyltransferase: J8C02_02520.

[C5 isoprenoid biosynthesis, non-mevalonate pathway (module M00096, partly present)]
1) D-Glyceraldehyde 3-phosphate + Pyruvate <=> 1-Deoxy-D-xylulose 5-phosphate. Reaction R05636. No gene is listed for this step.
2) 1-Deoxy-D-xylulose 5-phosphate <=> 2-C-Methyl-D-erythritol 4-phosphate. 2-C-Methyl-D-erythritol 4-phosphate + NADP+ <=> 1-Deoxy-D-xylulose 5-phosphate + NADPH + H+ (R05688, EC 1.1.1.267). Catalysed by 1-deoxy-D-xylulose-5-phosphate reductoisomerase: J8C02_09760.
3) 2-C-Methyl-D-erythritol 4-phosphate <=> 4-(Cytidine 5'-diphospho)-2-C-methyl-D-erythritol. 2-C-Methyl-D-erythritol 4-phosphate + CTP <=> 4-(Cytidine 5'-diphospho)-2-C-methyl-D-erythritol + Diphosphate (R05633, EC 2.7.7.60). Catalysed by 2-C-methyl-D-erythritol 4-phosphate cytidylyltransferase: ispD (J8C02_01345).
4) 4-(Cytidine 5'-diphospho)-2-C-methyl-D-erythritol <=> 2-Phospho-4-(cytidine 5'-diphospho)-2-C-methyl-D-erythritol. 4-(Cytidine 5'-diphospho)-2-C-methyl-D-erythritol + ATP <=> 2-Phospho-4-(cytidine 5'-diphospho)-2-C-methyl-D-erythritol + ADP (R05634, EC 2.7.1.148). Catalysed by 4-diphosphocytidyl-2-C-methyl-D-erythritol kinase: ispE (J8C02_08110).
5) 2-Phospho-4-(cytidine 5'-diphospho)-2-C-methyl-D-erythritol <=> 2-C-Methyl-D-erythritol 2,4-cyclodiphosphate. 2-Phospho-4-(cytidine 5'-diphospho)-2-C-methyl-D-erythritol <=> 2-C-Methyl-D-erythritol 2,4-cyclodiphosphate + CMP (R05637, EC 4.6.1.12). Catalysed by 2-C-methyl-D-erythritol 2,4-cyclodiphosphate synthase: J8C02_08150.
6) 2-C-Methyl-D-erythritol 2,4-cyclodiphosphate <=> 1-Hydroxy-2-methyl-2-butenyl 4-diphosphate. 2-C-Methyl-D-erythritol 2,4-cyclodiphosphate + 2 Reduced ferredoxin <=> 1-Hydroxy-2-methyl-2-butenyl 4-diphosphate + H2O + 2 Oxidized ferredoxin (R08689, EC 1.17.7.1). Catalysed by (E)-4-hydroxy-3-methylbut-2-enyl-diphosphate synthase: ispG (J8C02_04585). Alternatively: 1-Hydroxy-2-methyl-2-butenyl 4-diphosphate + H2O + Oxidized flavodoxin <=> 2-C-Methyl-D-erythritol 2,4-cyclodiphosphate + Reduced flavodoxin (R10859, EC 1.17.7.3). Catalysed by (E)-4-hydroxy-3-methylbut-2-enyl-diphosphate synthase: ispG.
7) 1-Hydroxy-2-methyl-2-butenyl 4-diphosphate <=> Isopentenyl diphosphate. 1-Hydroxy-2-methyl-2-butenyl 4-diphosphate + 2 Reduced ferredoxin + 2 H+ <=> Isopentenyl diphosphate + 2 Oxidized ferredoxin + H2O (R05884, EC 1.17.7.4). Catalysed by 4-hydroxy-3-methylbut-2-en-1-yl diphosphate reductase: J8C02_08685, J8C02_11950.
8) Isopentenyl diphosphate <=> Dimethylallyl diphosphate. Reaction R01123. No gene is listed for this step.

[Lycopene biosynthesis, geranylgeranyl-PP => lycopene (module M00097, partly present)]
1) Geranylgeranyl diphosphate <=> Prephytoene diphosphate. 2 Geranylgeranyl diphosphate <=> Diphosphate + Prephytoene diphosphate (R02065, EC 2.5.1.32). Catalysed by 15-cis-phytoene synthase: J8C02_05995, hpnD (J8C02_12535).
2) Prephytoene diphosphate <=> 15-cis-Phytoene. Prephytoene diphosphate <=> Diphosphate + 15-cis-Phytoene (R04218, EC 2.5.1.32). Catalysed by 15-cis-phytoene synthase: J8C02_05995, hpnD.
3) 15-cis-Phytoene <=> 15,9'-dicis-Phytofluene. 15-cis-Phytoene + Plastoquinone <=> 15,9'-dicis-Phytofluene + Plastoquinol (R09653, EC 1.3.5.5). Catalysed by 15-cis-phytoene desaturase: J8C02_00185, J8C02_01310, J8C02_10400.
4) 15,9'-dicis-Phytofluene <=> 9,15,9'-tricis-zeta-Carotene. 15,9'-dicis-Phytofluene + Plastoquinone <=> 9,15,9'-tricis-zeta-Carotene + Plastoquinol (R09654, EC 1.3.5.5). Catalysed by 15-cis-phytoene desaturase: J8C02_00185, J8C02_01310, J8C02_10400.
5) 9,15,9'-tricis-zeta-Carotene <=> 9,9'-dicis-zeta-Carotene. Reaction R09655. No gene is listed for this step.
6) 9,9'-dicis-zeta-Carotene <=> 7,9,9'-tricis-Neurosporene. Reaction R09656. No gene is listed for this step.
7) 7,9,9'-tricis-Neurosporene <=> 7,9,7',9'-tetracis-Lycopene. Reaction R09658. No gene is listed for this step.
8) 7,9,7',9'-tetracis-Lycopene <=> Lycopene (R07512, EC 5.2.1.13). Catalysed by prolycopene isomerase: J8C02_00455.
9) From the product of step 2: 15-cis-Phytoene <=> all-trans-Phytofluene. Reaction R09692. No gene is listed for this step.
10) all-trans-Phytofluene <=> all-trans-zeta-Carotene. all-trans-Phytofluene + Acceptor <=> all-trans-zeta-Carotene + Reduced acceptor (R04787, EC 1.3.5.5). Catalysed by 15-cis-phytoene desaturase: J8C02_00185, J8C02_01310, J8C02_10400.
11) all-trans-zeta-Carotene <=> all-trans-Neurosporene. Reaction R04798. No gene is listed for this step.
12) all-trans-Neurosporene <=> Lycopene. Reaction R04800. No gene is listed for this step.

[Ubiquinone biosynthesis, prokaryotes, chorismate (+ polyprenyl-PP) => ubiquinol (module M00117, partly present)]
1) Chorismate <=> 4-Hydroxybenzoate. Reaction R01302. No gene is listed for this step.
2) 4-Hydroxybenzoate + all-trans-Polyprenyl diphosphate <=> 4-Hydroxy-3-polyprenylbenzoate. all-trans-Polyprenyl diphosphate + 4-Hydroxybenzoate <=> 4-Hydroxy-3-polyprenylbenzoate + Diphosphate (R05000, EC 2.5.1.39). Catalysed by 4-hydroxybenzoate polyprenyltransferase: J8C02_05725.
3) 4-Hydroxy-3-polyprenylbenzoate <=> 2-Polyprenylphenol. 2-Polyprenylphenol + CO2 <=> 4-Hydroxy-3-polyprenylbenzoate (R04985, EC 4.1.1.98). Catalysed by 4-hydroxy-3-polyprenylbenzoate decarboxylase: J8C02_08225; flavin prenyltransferase: J8C02_08430.
4) 2-Polyprenylphenol <=> 2-Polyprenyl-6-hydroxyphenol. Reaction R08768. No gene is listed for this step.
5) 2-Polyprenyl-6-hydroxyphenol <=> 2-Polyprenyl-6-methoxyphenol. 2-Polyprenyl-6-hydroxyphenol + S-Adenosyl-L-methionine <=> 2-Polyprenyl-6-methoxyphenol + S-Adenosyl-L-homocysteine (R08769, EC 2.1.1.222). Catalysed by 2-polyprenyl-6-hydroxyphenyl methylase / 3-demethylubiquinone-9 3-methyltransferase: ubiG (J8C02_07440).
6) 2-Polyprenyl-6-methoxyphenol <=> 2-Methoxy-6-all-trans-polyprenyl-1,4-benzoquinol. Reaction R12658. No gene is listed for this step.
7) 2-Methoxy-6-all-trans-polyprenyl-1,4-benzoquinol <=> 5-Methoxy-2-methyl-3-(all-trans-polyprenyl)benzene-1,4-diol. S-Adenosyl-L-methionine + 2-Methoxy-6-all-trans-polyprenyl-1,4-benzoquinol <=> S-Adenosyl-L-homocysteine + 5-Methoxy-2-methyl-3-(all-trans-polyprenyl)benzene-1,4-diol (R09737, EC 2.1.1.201). Catalysed by demethylmenaquinone methyltransferase / 2-methoxy-6-polyprenyl-1,4-benzoquinol methylase: ubiE (J8C02_02490).
8) 5-Methoxy-2-methyl-3-(all-trans-polyprenyl)benzene-1,4-diol <=> 3-Demethylubiquinol. Reaction R12067. No gene is listed for this step.
9) 3-Demethylubiquinol <=> Ubiquinol. S-Adenosyl-L-methionine + 3-Demethylubiquinol <=> S-Adenosyl-L-homocysteine + Ubiquinol (R12657, EC 2.1.1.64). Catalysed by 2-polyprenyl-6-hydroxyphenyl methylase / 3-demethylubiquinone-9 3-methyltransferase: ubiG.

[Lysine biosynthesis, DAP aminotransferase pathway, aspartate => lysine (module M00527, partly present)]
1) L-Aspartate <=> 4-Phospho-L-aspartate. Reaction R00480 (J8C02_09050, J8C02_13010), as in step 1 of module M00018.
2) 4-Phospho-L-aspartate <=> L-Aspartate 4-semialdehyde. Reaction R02291 (asd), as in step 2 of module M00018.
3) L-Aspartate 4-semialdehyde <=> (2S,4S)-4-Hydroxy-2,3,4,5-tetrahydrodipicolinate. Reaction R10147. No gene is listed for this step.
4) (2S,4S)-4-Hydroxy-2,3,4,5-tetrahydrodipicolinate <=> 2,3,4,5-Tetrahydrodipicolinate. Reaction R04198 or R04199. No gene is listed for this step.
5) 2,3,4,5-Tetrahydrodipicolinate <=> LL-2,6-Diaminoheptanedioate. Reaction R07613. No gene is listed for this step.
6) LL-2,6-Diaminoheptanedioate <=> meso-2,6-Diaminoheptanedioate (R02735, EC 5.1.1.7). Catalysed by diaminopimelate epimerase: J8C02_01685.
7) meso-2,6-Diaminoheptanedioate <=> L-Lysine. meso-2,6-Diaminoheptanedioate <=> L-Lysine + CO2 (R00451, EC 4.1.1.20). Catalysed by diaminopimelate decarboxylase: lysA (J8C02_05530).

[Glyoxylate cycle (module M00012, partly present)]
1) Acetyl-CoA + Oxaloacetate <=> Citrate. Citrate + CoA <=> Acetyl-CoA + H2O + Oxaloacetate (R00351, EC 2.3.3.1). Catalysed by citrate synthase: J8C02_00555.
2) Citrate <=> cis-Aconitate. Citrate <=> cis-Aconitate + H2O (R01325, EC 4.2.1.3). Catalysed by aconitate hydratase: acnA (J8C02_11670).
3) cis-Aconitate <=> Isocitrate. Isocitrate <=> cis-Aconitate + H2O (R01900, EC 4.2.1.3). Catalysed by aconitate hydratase: acnA.
4) Isocitrate <=> Glyoxylate. Reaction R00479. No gene is listed for this step.
5) Acetyl-CoA + Glyoxylate => (S)-Malate. Reaction R00472 or R00473 then R10612. No gene is listed for this step.
6) (S)-Malate <=> Oxaloacetate. (S)-Malate + NAD+ <=> Oxaloacetate + NADH + H+ (R00342, EC 1.1.1.37). Catalysed by malate dehydrogenase: mdh (J8C02_11800).

[Ornithine-ammonia cycle (module M00978, partly present)]
1) Ammonia <=> L-Glutamine. ATP + L-Glutamate + Ammonia <=> ADP + Orthophosphate + L-Glutamine (R00253, EC 6.3.1.2). Catalysed by glutamine synthetase: glnA (J8C02_09815).
2) L-Glutamine <=> Carbamoyl phosphate. 2 ATP + L-Glutamine + HCO3- + H2O <=> 2 ADP + Orthophosphate + L-Glutamate + Carbamoyl phosphate (R00575, EC 6.3.5.5). Catalysed by carbamoyl-phosphate synthase large subunit: carB (J8C02_08800); carbamoyl-phosphate synthase small subunit: carA (J8C02_09890).
3) Carbamoyl phosphate <=> L-Citrulline. Reaction R01398. No gene is listed for this step.
4) L-Citrulline <=> N-(L-Arginino)succinate. ATP + L-Citrulline + L-Aspartate <=> AMP + Diphosphate + N-(L-Arginino)succinate (R01954, EC 6.3.4.5). Catalysed by argininosuccinate synthase: J8C02_13740.
5) N-(L-Arginino)succinate <=> L-Arginine. N-(L-Arginino)succinate <=> Fumarate + L-Arginine (R01086, EC 4.3.2.1). Catalysed by argininosuccinate lyase: argH (J8C02_13750).
6) L-Arginine <=> CO2 + Ammonia. Reaction R13308. No gene is listed for this step.

[Phenylalanine biosynthesis, chorismate => phenylpyruvate => phenylalanine (module M00024, partly present)]
1) Chorismate <=> Prephenate (R01715, EC 5.4.99.5). Catalysed by chorismate mutase: J8C02_01980.
2) Prephenate <=> Phenylpyruvate. Prephenate <=> Phenylpyruvate + H2O + CO2 (R01373, EC 4.2.1.51). Catalysed by prephenate dehydratase: J8C02_10550.
3) Phenylpyruvate <=> L-Phenylalanine. L-Phenylalanine + 2-Oxoglutarate <=> Phenylpyruvate + L-Glutamate (R00694, EC 2.6.1.1, 2.6.1.9). Catalysed by aspartate aminotransferase: J8C02_10505, J8C02_10630; histidinol-phosphate aminotransferase: hisC.

[C10-C20 isoprenoid biosynthesis, bacteria (module M00364, partly present)]
1) Dimethylallyl diphosphate + Isopentenyl diphosphate <=> Geranyl diphosphate. Dimethylallyl diphosphate + Isopentenyl diphosphate <=> Diphosphate + Geranyl diphosphate (R01658, EC 2.5.1.1). Catalysed by geranylgeranyl diphosphate synthase, type I: J8C02_00840; geranylgeranyl diphosphate synthase, type II: J8C02_11150.
2) Geranyl diphosphate + Isopentenyl diphosphate <=> trans,trans-Farnesyl diphosphate. Geranyl diphosphate + Isopentenyl diphosphate <=> Diphosphate + trans,trans-Farnesyl diphosphate (R02003, EC 2.5.1.10). Catalysed by geranylgeranyl diphosphate synthase, type I: J8C02_00840; geranylgeranyl diphosphate synthase, type II: J8C02_11150.
3) trans,trans-Farnesyl diphosphate + Isopentenyl diphosphate <=> Geranylgeranyl diphosphate. trans,trans-Farnesyl diphosphate + Isopentenyl diphosphate <=> Diphosphate + Geranylgeranyl diphosphate (R02061, EC 2.5.1.29). Catalysed by geranylgeranyl diphosphate synthase, type I: J8C02_00840; geranylgeranyl diphosphate synthase, type II: J8C02_11150.
